bin_024 (David-Lee86/min-com-choc): 8-oxo-(d)GTP detoxification I
Organism: an organism or community that the file does not name
4 reactions and 1 gene.

- dGTP + 2 hydroxyl radical → 8-oxo-dGTP + H2O in the cytosol. RXN-11410, no gene assigned.
- 8-oxo-dGTP + H2O → H+ + 8-oxo-dGMP + diphosphate in the cytosol. 8-oxo-dGTP diphosphohydrolase, encoded by bin_024_contig62_1601_2614_-.
- GTP + 2 hydroxyl radical → 8-oxo-GTP + H2O in the cytosol. RXN-11409, no gene assigned.
- 8-oxo-GTP + H2O → H+ + 8-oxo-GMP + diphosphate in the cytosol. RXN-11397, no gene assigned.